One subsystem of Lactobacillus rhamnosus strain B1 (Tjmoutinho/Lactobacillus), a genome-scale metabolic model of Lacticaseibacillus rhamnosus: 5 reactions and 6 genes.
The model file names no subsystems; reactions are grouped by the subsystem or pathway that their identifiers have in BiGG, VMH, KEGG or MetaCyc, so a group may be only a fragment of its pathway.

1. L-cysteinylglycine dipeptidase, EC 3.4.11.1, 3.4.11.2, 3.4.11.23
   H2O + Cys-Gly <-> Glycine + L-Cysteine  (cytosol)
   Genes: 47715_._329_._peg_._2220 or (47715_._329_._peg_._1746 or 47715_._329_._peg_._2582)

2. L-Glutamate:L-cysteine gamma-ligase (ADP-forming), EC 6.3.2.2
   ATP + L-Glutamate + L-Cysteine -> ADP + Phosphate + H+ + gamma-Glutamylcysteine  (cytosol)
   Genes: 47715_._329_._peg_._2390

3. glutathione gamma-glutamylaminopeptidase, EC 2.3.2.2, 3.4.19.13
   L-Glutamate + Cys-Gly -> H2O + GSH  (cytosol)

4. Glutathione:hydrogen-peroxide oxidoreductase, EC 1.11.1.9
   H2O2 + 2 GSH -> 2 H2O + Oxidized glutathione  (cytosol)
   Genes: 47715_._329_._peg_._2889 or 47715_._329_._peg_._2889

5. Thiosulfate:thiol sulfurtransferase, EC 2.8.1.3
   2 GSH + H2S2O3 <-> H+ + Sulfite + Oxidized glutathione + H2S  (cytosol)
   Genes: 47715_._329_._peg_._2483

Subsystem: Glutathione metabolism